blankName (saracardoso/Metabolic_Models): Ubiquinone synthesis
Organism: Homo sapiens
10 reactions and 3 genes.

- 4-hydroxyphenylpyruvate + H+ + NADH => NAD+ + 4-hydroxyphenyllactate in the mitochondria. 3- (4-Hydroxyphenyl-)Lactate Formation, no gene assigned. PMID 11583838, 12232327.
- 4-hydroxyphenyllactate => H2O + 4-coumarate in the mitochondria. 4-Hydroxycinnamate Formation, no gene assigned. PMID 11583838, 12232327.
- ATP + CoA + 4-coumarate => AMP + PPi + 4-coumaroyl-CoA in the mitochondria. P-Coumaroyl Coenzyme A Formation (EC 6.2.1.12), no gene assigned. PMID 11583838, 12232327.
- CoA + H2O + NAD+ + 4-coumaroyl-CoA => acetyl-CoA + H+ + NADH + 4-hydroxybenzoyl-CoA in the mitochondria. 4-Hydroxybenzoyl Coenzyme A Formation, no gene assigned. PMID 11583838, 12232327.
- H2O + 4-hydroxybenzoyl-CoA => 4-hydroxybenzoate + CoA + H+ in the mitochondria. 4-Hydroxybenzoate Formation, no gene assigned. PMID 11583838, 12232327.
- 3-decaprenyl-4-hydroxybenzoate + H+ + NADH + O2 => 3,4-dihydroxy-5-all-trans-decaprenylbenzoate + H2O + NAD+ in the mitochondria. Hydroxylation of 3-Decaprenyl-4-Hydroxybenzoate (NADH), no gene assigned. PMID 11051212.
- 2-methoxy-6-(all-trans-decaprenyl)phenol + O2 => H2O + 2-Decaprenyl-6-Methoxy-1,4-Benzoquinone in the mitochondria. Ubiquinone Biosynthesis Monooxgenase Coq6, encoded by COQ6. PMID 11051212, 1965190, 7380842.
- SAM + 2-Decaprenyl-6-Methoxy-1,4-Benzoquinone => H+ + SAH + 2-Decaprenyl-6-Methoxy-3-Methyl-1,4-Benzoquinone in the mitochondria. Ubiquinone Biosynthesis Methyltransferase Coq5, no gene assigned. PMID 10777520, 1965190, 7380842.
- H+ + NADPH + O2 + 2-Decaprenyl-6-Methoxy-3-Methyl-1,4-Benzoquinone => H2O + NADP+ + 2-Decaprenyl-5-Hydroxy-6-Methoxy-3-Methyl-1,4-Benzoquinone in the mitochondria. Ubiquinone Biosynthesis Coq7 (EC 3.1.1.1), encoded by COQ7. PMID 11051212, 1965190, 7380842.
- SAM + 2-Decaprenyl-5-Hydroxy-6-Methoxy-3-Methyl-1,4-Benzoquinone => H+ + SAH + ubiquinone in the mitochondria. Methyltransferase Coq3, encoded by COQ3. PMID 10777520, 11051212, 1965190, 7380842.